A KEGG organism pathway
Organism: Gottschalkia acidurici (Prokaryotes > Bacteria > other Bacillota > Gottschalkia) (part 5 of 5)
Derived from the reference map by orthology, which does not show that the pathway is active here.

[Further reactions]
  L-Alanine <=> D-Alanine (R00401, EC 5.1.1.1). Catalysed by alanine racemase: alr (Curi_c20820).
  4-Guanidinobutanamide <=> 4-Guanidinobutanoate. 4-Guanidinobutanamide + H2O <=> 4-Guanidinobutanoate + Ammonia (R03180, EC 3.5.1.4). Catalysed by amidase: Curi_c05430.
  L-Arginine <=> D-Arginine (R00567, EC 5.1.1.10). Catalysed by amino-acid racemase: Curi_c14470.
  Indole <=> L-Tryptophan. L-Serine + Indole <=> L-Tryptophan + H2O (R00674, EC 4.2.1.20). Catalysed by tryptophan synthase alpha chain: trpA; tryptophan synthase beta chain: trpB.
  O-Phospho-L-serine <=> L-Cysteine. O-Phospho-L-serine + Hydrogen sulfide <=> L-Cysteine + Orthophosphate (R07274, EC 2.5.1.47). Catalysed by cysteine synthase: cysK.
  Thiamine <=> 5-(2-Hydroxyethyl)-4-methylthiazole + 4-Amino-5-hydroxymethyl-2-methylpyrimidine. Thiamine + H2O <=> 4-Amino-5-hydroxymethyl-2-methylpyrimidine + 5-(2-Hydroxyethyl)-4-methylthiazole + H+ (R02133, EC 3.5.99.2). Catalysed by thiaminase (transcriptional activator TenA): tenA (Curi_c17920).
  4-Amino-5-aminomethyl-2-methylpyrimidine <=> 4-Amino-5-hydroxymethyl-2-methylpyrimidine. 4-Amino-5-aminomethyl-2-methylpyrimidine + H2O <=> 4-Amino-5-hydroxymethyl-2-methylpyrimidine + Ammonia (R09993, EC 3.5.99.2). Catalysed by thiaminase (transcriptional activator TenA): tenA.
  Tryptamine <=> Indole-3-acetaldehyde. Tryptamine + H2O + Oxygen <=> Indole-3-acetaldehyde + Ammonia + Hydrogen peroxide (R02173, EC 1.4.3.4). Catalysed by monoamine oxidase: Curi_c01640.
  Thymine <=> Thymidine. Thymidine + Orthophosphate <=> Thymine + 2-Deoxy-D-ribose 1-phosphate (R01570, EC 2.4.2.2). Catalysed by pyrimidine-nucleoside phosphorylase: pdp.
  Thymidine <=> dTMP. dTMP + H2O <=> Thymidine + Orthophosphate (R01569, EC 3.1.3.5). Catalysed by 5'-nucleotidase / UDP-sugar diphosphatase: ushA.
  7,8-Diaminononanoate <=> 8-Amino-7-(carboxyamino)nonanoate. 7,8-Diaminononanoate + CO2 <=> 8-Amino-7-(carboxyamino)nonanoate (R12933, EC 6.3.3.3). Catalysed by dethiobiotin synthetase: bioD.
  Biotin <=> Biotinyl-5'-AMP. ATP + Biotin <=> Diphosphate + Biotinyl-5'-AMP (R01074, EC 6.3.4.15). Catalysed by BirA family transcriptional regulator, biotin operon repressor / biotin---[acetyl-CoA-carboxylase] ligase: birA (Curi_c23660).
  Biotinyl-5'-AMP <=> Holo-[carboxylase]. Biotinyl-5'-AMP + Apo-[carboxylase] <=> AMP + Holo-[carboxylase] (R05145, EC 6.3.4.15). Catalysed by BirA family transcriptional regulator, biotin operon repressor / biotin---[acetyl-CoA-carboxylase] ligase: birA.
  HCO3- <=> CO2. HCO3- + H+ <=> CO2 + H2O (R10092, EC 4.2.1.1). Catalysed by carbonic anhydrase: cynT (Curi_c18820), ytiB (Curi_c24320).
  Starch <=> Dextrin. Starch <=> Dextrin + Maltose (R02112, EC 3.2.1.133). Catalysed by cyclomaltodextrinase / maltogenic alpha-amylase / neopullulanase: apu (Curi_c06010).
  Cyclomaltodextrin <=> Maltodextrin. Cyclomaltodextrin + H2O <=> Maltodextrin (R03122, EC 3.2.1.54). Catalysed by cyclomaltodextrinase / maltogenic alpha-amylase / neopullulanase: apu.
  Maltodextrin <=> Maltose. Maltodextrin + H2O <=> Maltose (R11262, EC 3.2.1.133). Catalysed by cyclomaltodextrinase / maltogenic alpha-amylase / neopullulanase: apu.
  Maltose <=> D-Glucose. Amylose + n D-Glucose <=> n Maltose (R05196, EC 2.4.1.25). Catalysed by 4-alpha-glucanotransferase: malQ.
  S-Adenosyl-L-homocysteine <=> S-Inosyl-L-homocysteine. S-Adenosyl-L-homocysteine + H2O <=> S-Inosyl-L-homocysteine + Ammonia (R00193, EC 3.5.4.28). Catalysed by 5-methylthioadenosine/S-adenosylhomocysteine deaminase: mtaD.
  Tyramine <=> 4-Hydroxyphenylacetaldehyde. Tyramine + H2O + Oxygen <=> 4-Hydroxyphenylacetaldehyde + Ammonia + Hydrogen peroxide (R02382, EC 1.4.3.4). Catalysed by monoamine oxidase: Curi_c01640.
  Reduced FMN <=> Prenylated FMNH2. Dimethylallyl phosphate + Reduced FMN <=> Prenylated FMNH2 + Orthophosphate (R11225, EC 2.5.1.129). Catalysed by flavin prenyltransferase: ubiX.
  S-(Hydroxymethyl)glutathione <=> S-Formylglutathione. S-(Hydroxymethyl)glutathione + NAD+ <=> S-Formylglutathione + NADH + H+ (R06983, EC 1.1.1.284). Catalysed by S-(hydroxymethyl)glutathione dehydrogenase / alcohol dehydrogenase: adhB.
  Methylamine <=> N-Methyl-L-glutamate. Methylamine + L-Glutamate <=> Ammonia + N-Methyl-L-glutamate (R01586, EC 2.1.1.21). Catalysed by methylamine---glutamate N-methyltransferase subunit C: gltB1 (Curi_c05380), gltB2 (Curi_c06530).
  Molybdoenzyme molybdenum cofactor <=> Guanylyl molybdenum cofactor. Molybdoenzyme molybdenum cofactor + GTP <=> Guanylyl molybdenum cofactor + Diphosphate (R11581, EC 2.7.7.77). Catalysed by molybdenum cofactor guanylyltransferase: mobA (Curi_c29340).
  Molybdoenzyme molybdenum cofactor <=> Cytidylyl molybdenum cofactor. Molybdoenzyme molybdenum cofactor + CTP <=> Cytidylyl molybdenum cofactor + Diphosphate (R11582, EC 2.7.7.76). Catalysed by molybdenum cofactor cytidylyltransferase: Curi_c29000.
  Dopamine <=> 3,4-Dihydroxyphenylacetaldehyde. Dopamine + H2O + Oxygen <=> 3,4-Dihydroxyphenylacetaldehyde + Ammonia + Hydrogen peroxide (R04300, EC 1.4.3.4). Catalysed by monoamine oxidase: Curi_c01640.
  3-Methoxytyramine <=> 3-Methoxy-4-hydroxyphenylacetaldehyde. 3-Methoxytyramine + H2O + Oxygen <=> 3-Methoxy-4-hydroxyphenylacetaldehyde + Hydrogen peroxide + Ammonia (R04890, EC 1.4.3.4). Catalysed by monoamine oxidase: Curi_c01640.
  5-Oxoproline <=> L-Glutamate. ATP + 5-Oxoproline + 2 H2O <=> ADP + Orthophosphate + L-Glutamate (R00251, EC 3.5.2.9). Catalysed by 5-oxoprolinase (ATP-hydrolysing) subunit A: Curi_c21780.
  Propanoate <=> Propanoyl phosphate. ATP + Propanoate <=> ADP + Propanoyl phosphate (R01353, EC 2.7.2.1). Catalysed by acetate kinase: ackA.
  D-Tagatose 6-phosphate <=> D-Tagatose 1,6-bisphosphate. D-Tagatose 6-phosphate + ATP <=> D-Tagatose 1,6-bisphosphate + ADP (R03236, EC 2.7.1.11). Catalysed by 6-phosphofructokinase 1: pfkA.
  D-Tagatose 6-phosphate <=> D-Tagatose 1,6-bisphosphate. CTP + D-Tagatose 6-phosphate <=> CDP + D-Tagatose 1,6-bisphosphate (R03237, EC 2.7.1.11). Catalysed by 6-phosphofructokinase 1: pfkA.
  D-Tagatose 6-phosphate <=> D-Tagatose 1,6-bisphosphate. UTP + D-Tagatose 6-phosphate <=> UDP + D-Tagatose 1,6-bisphosphate (R03238, EC 2.7.1.11). Catalysed by 6-phosphofructokinase 1: pfkA.
  D-Tagatose 6-phosphate <=> D-Tagatose 1,6-bisphosphate. ITP + D-Tagatose 6-phosphate <=> IDP + D-Tagatose 1,6-bisphosphate (R03239, EC 2.7.1.11). Catalysed by 6-phosphofructokinase 1: pfkA.
  Agmatine <=> N-Carbamoylputrescine. Agmatine + H2O <=> N-Carbamoylputrescine + Ammonia (R01416, EC 3.5.3.12). Catalysed by agmatine deiminase: aguA (Curi_c05030).
  4-Aminobutyraldehyde <=> 4-Aminobutanoate. 4-Aminobutyraldehyde + NADP+ + H2O <=> 4-Aminobutanoate + NADPH + H+ (R01986, EC 1.2.1.3). Catalysed by aldehyde dehydrogenase (NAD+): alkH.
  4-Aminobutyraldehyde <=> 4-Aminobutanoate. 4-Aminobutyraldehyde + NAD+ + H2O <=> 4-Aminobutanoate + NADH + H+ (R02549, EC 1.2.1.3). Catalysed by aldehyde dehydrogenase (NAD+): alkH.
  Putrescine <=> N-Acetylputrescine. Acetyl-CoA + Putrescine <=> CoA + N-Acetylputrescine (R01154, EC 2.3.1.57). Catalysed by diamine N-acetyltransferase: Curi_c28520.
  L-Noradrenaline <=> 3,4-Dihydroxymandelaldehyde. L-Noradrenaline + H2O + Oxygen <=> 3,4-Dihydroxymandelaldehyde + Ammonia + Hydrogen peroxide (R02532, EC 1.4.3.4). Catalysed by monoamine oxidase: Curi_c01640.
  3,4-Dihydroxymandelaldehyde <=> L-Adrenaline. L-Adrenaline + H2O + Oxygen <=> 3,4-Dihydroxymandelaldehyde + Methylamine + Hydrogen peroxide (R02919, EC 1.4.3.4). Catalysed by monoamine oxidase: Curi_c01640.
  L-Metanephrine <=> 3-Methoxy-4-hydroxyphenylglycolaldehyde. L-Metanephrine + H2O + Oxygen <=> 3-Methoxy-4-hydroxyphenylglycolaldehyde + Hydrogen peroxide + Methylamine (R04894, EC 1.4.3.4). Catalysed by monoamine oxidase: Curi_c01640.
  3,4-Dihydroxymandelaldehyde <=> 3,4-Dihydroxyphenylethyleneglycol. 3,4-Dihydroxyphenylethyleneglycol + NAD+ <=> 3,4-Dihydroxymandelaldehyde + NADH + H+ (R04880, EC 1.1.1.1). Catalysed by S-(hydroxymethyl)glutathione dehydrogenase / alcohol dehydrogenase: adhB.
  L-Normetanephrine <=> 3-Methoxy-4-hydroxyphenylglycolaldehyde. L-Normetanephrine + H2O + Oxygen <=> 3-Methoxy-4-hydroxyphenylglycolaldehyde + Ammonia + Hydrogen peroxide (R04893, EC 1.4.3.4). Catalysed by monoamine oxidase: Curi_c01640.
  Creatinine <=> N-Methylhydantoin. Creatinine + H2O <=> N-Methylhydantoin + Ammonia (R02922, EC 3.5.4.21). Catalysed by cytosine/creatinine deaminase: codA1, codA2.
  3'-Phosphoadenylyl sulfate <=> Adenylyl sulfate. 3'-Phosphoadenylyl sulfate + H2O <=> Adenylyl sulfate + Orthophosphate (R00508, EC 3.1.3.7). Catalysed by bifunctional oligoribonuclease and PAP phosphatase NrnA: Curi_c15540.
  sn-Glycerol 3-phosphate <=> Glycerone phosphate. sn-Glycerol 3-phosphate + NAD+ <=> Glycerone phosphate + NADH + H+ (R00842, EC 1.1.1.94). Catalysed by glycerol-3-phosphate dehydrogenase (NAD(P)+): gpsA (Curi_c17140).
  sn-Glycerol 3-phosphate <=> Glycerone phosphate. sn-Glycerol 3-phosphate + NADP+ <=> Glycerone phosphate + NADPH + H+ (R00844, EC 1.1.1.94). Catalysed by glycerol-3-phosphate dehydrogenase (NAD(P)+): gpsA.
  sn-Glycerol 3-phosphate <=> 1-Acyl-sn-glycerol 3-phosphate. Acyl phosphate + sn-Glycerol 3-phosphate <=> 1-Acyl-sn-glycerol 3-phosphate + Orthophosphate (R12241, EC 2.3.1.275). Catalysed by acyl phosphate:glycerol-3-phosphate acyltransferase: plsY (Curi_c17150).
  1,2-Diacyl-sn-glycerol <=> Phosphatidate. ATP + 1,2-Diacyl-sn-glycerol <=> ADP + Phosphatidate (R02240, EC 2.7.1.107). Catalysed by diacylglycerol kinase (ATP): dgkA (Curi_c18140); diacylglycerol kinase (ATP): dagK (Curi_c09800).
  Diglucosyldiacylglycerol <=> Glycerophosphoglycoglycerolipid. Phosphatidylglycerol + Diglucosyldiacylglycerol <=> 1,2-Diacyl-sn-glycerol + Glycerophosphoglycoglycerolipid (R05081, EC 2.7.8.20). Catalysed by lipoteichoic acid synthase: Curi_c29580.
  alpha-Kojibiosyldiacylglycerol <=> Glycerophosphoglycoglycerolipid. Phosphatidylglycerol + alpha-Kojibiosyldiacylglycerol <=> 1,2-Diacyl-sn-glycerol + Glycerophosphoglycoglycerolipid (R10849, EC 2.7.8.20). Catalysed by lipoteichoic acid synthase: Curi_c29580.
  CDP-diacylglycerol <=> Phosphatidylglycerophosphate. CDP-diacylglycerol + sn-Glycerol 3-phosphate <=> CMP + Phosphatidylglycerophosphate (R01801, EC 2.7.8.5). Catalysed by CDP-diacylglycerol---glycerol-3-phosphate 3-phosphatidyltransferase: pgsA3 (Curi_c15430).
  CDP-diacylglycerol + Phosphatidylglycerol <=> Cardiolipin. Phosphatidylglycerol + CDP-diacylglycerol <=> Cardiolipin + CMP (R02030, EC 2.7.8.41). Catalysed by cardiolipin synthase (CMP-forming): pgsA1 (Curi_c05170), pgsA2 (Curi_c08180).
  Cardiolipin <=> Phosphatidylglycerol. 2 Phosphatidylglycerol <=> Cardiolipin + Glycerol (R07390, EC 2.7.8.-). Catalysed by cardiolipin synthase A/B: cls (Curi_c21710).
  D-Glucose 6-phosphate <=> D-Fructose 6-phosphate (R00771, EC 5.3.1.9). Catalysed by glucose-6-phosphate isomerase: pgiB.
  Cys-Gly <=> Glycine + L-Cysteine. Cys-Gly + H2O <=> L-Cysteine + Glycine (R00899, EC 3.4.13.-). Catalysed by dipeptidase D: pepD (Curi_c17640).
  R-S-Cysteinylglycine <=> S-Substituted L-cysteine. R-S-Cysteinylglycine + H2O <=> S-Substituted L-cysteine + Glycine (R04951, EC 3.4.13.-). Catalysed by dipeptidase D: pepD.
  L-Asparagine <=> L-Aspartate. ATP + L-Aspartate + Ammonia <=> AMP + Diphosphate + L-Asparagine (R00483, EC 6.3.1.1). Catalysed by aspartate--ammonia ligase: asnA (Curi_c12490).
  Formamide <=> Ammonia. Formamide + H2O <=> Formate + Ammonia (R00524, EC 3.5.1.49). Catalysed by formamidase: Curi_c07590.
  ITP <=> IMP. ITP + H2O <=> IMP + Diphosphate (R00720, EC 3.6.1.66). Catalysed by XTP/dITP diphosphohydrolase: Curi_c03270.
  Ethanol <=> Acetaldehyde. Ethanol + NAD+ <=> Acetaldehyde + NADH + H+ (R00754, EC 1.1.1.1). Catalysed by S-(hydroxymethyl)glutathione dehydrogenase / alcohol dehydrogenase: adhB.
  ADP-ribose <=> D-Ribose 5-phosphate. ADP-ribose + H2O <=> AMP + D-Ribose 5-phosphate (R01054, EC 3.6.1.13, 3.6.1.-). Catalysed by ADP-ribose diphosphatase: nudF (Curi_c14020).
  O-Acetyl-L-homoserine <=> L-Homocysteine. O-Acetyl-L-homoserine + Hydrogen sulfide <=> L-Homocysteine + Acetate (R01287, EC 2.5.1.49). Catalysed by O-acetylhomoserine (thiol)-lyase: cysD1, cysD2, cysD3, cysD4.
  5-Methylcytosine <=> Thymine. 5-Methylcytosine + H2O <=> Thymine + Ammonia (R01411, EC 3.5.4.1). Catalysed by cytosine/creatinine deaminase: codA1, codA2.
  Deoxycytidine <=> dCMP. dCMP + H2O <=> Deoxycytidine + Orthophosphate (R01664, EC 3.1.3.5). Catalysed by 5'-nucleotidase / UDP-sugar diphosphatase: ushA.
  (R)-S-Lactoylglutathione <=> (R)-Lactate. (R)-S-Lactoylglutathione + H2O <=> Glutathione + (R)-Lactate (R01736, EC 3.1.2.6). Catalysed by hydroxyacylglutathione hydrolase: Curi_c17330.
  O-Acetyl-L-homoserine <=> L-Homoserine. Acetyl-CoA + L-Homoserine <=> CoA + O-Acetyl-L-homoserine (R01776, EC 2.3.1.31). Catalysed by homoserine O-succinyltransferase/O-acetyltransferase: metA.
  O-Acetyl-L-homoserine <=> L-Homocysteine. O-Acetyl-L-homoserine + Thiosulfate + Thioredoxin + H+ <=> L-Homocysteine + Sulfite + Thioredoxin disulfide + Acetate (R02026). Catalysed by O-acetylhomoserine (thiol)-lyase: cysD1, cysD2, cysD3, cysD4.
  Imidazole-4-acetaldehyde <=> Imidazole-4-acetate. Imidazole-4-acetaldehyde + NAD+ + H2O <=> Imidazole-4-acetate + NADH + H+ (R04065, EC 1.2.1.3). Catalysed by aldehyde dehydrogenase (NAD+): alkH.
  N-Methylhistamine <=> Methylimidazole acetaldehyde. N-Methylhistamine + H2O + Oxygen <=> Methylimidazole acetaldehyde + Ammonia + Hydrogen peroxide (R04674, EC 1.4.3.4). Catalysed by monoamine oxidase: Curi_c01640.
  Nicotinamide-beta-riboside <=> Nicotinamide. Nicotinamide-beta-riboside + Orthophosphate <=> Nicotinamide + alpha-D-Ribose 1-phosphate (R02294, EC 2.4.2.1). Catalysed by purine-nucleoside phosphorylase: punA.
  Nicotinamide-beta-riboside <=> Nicotinamide D-ribonucleotide. Nicotinamide D-ribonucleotide + H2O <=> Nicotinamide-beta-riboside + Orthophosphate (R02323, EC 3.1.3.5). Catalysed by 5'-nucleotidase / UDP-sugar diphosphatase: ushA.
  Nicotinamide D-ribonucleotide <=> NAD+. ATP + Nicotinamide D-ribonucleotide <=> Diphosphate + NAD+ (R00137, EC 2.7.7.18). Catalysed by nicotinate-nucleotide adenylyltransferase: nadD.
  Deoxycytidine <=> Deoxyuridine. Deoxycytidine + H2O <=> Deoxyuridine + Ammonia (R02485, EC 3.5.4.5). Catalysed by cytidine deaminase: Curi_c07530, cdd.
  Deoxyuridine <=> dUMP. dUMP + H2O <=> Deoxyuridine + Orthophosphate (R02102, EC 3.1.3.5). Catalysed by 5'-nucleotidase / UDP-sugar diphosphatase: ushA.
  Deoxyuridine <=> Uracil. Deoxyuridine + Orthophosphate <=> Uracil + 2-Deoxy-D-ribose 1-phosphate (R02484, EC 2.4.2.2, 2.4.2.1). Catalysed by pyrimidine-nucleoside phosphorylase: pdp; purine-nucleoside phosphorylase: punA.
  (R)-S-Lactoylglutathione <=> Methylglyoxal. (R)-S-Lactoylglutathione <=> Glutathione + Methylglyoxal (R02530, EC 4.4.1.5). Catalysed by lactoylglutathione lyase: Curi_c04880, Curi_c11110.
  beta-D-Fructose 6-phosphate <=> alpha-D-Glucose 6-phosphate. alpha-D-Glucose 6-phosphate <=> beta-D-Fructose 6-phosphate (R02740, EC 5.3.1.9). Catalysed by glucose-6-phosphate isomerase: pgiB.
  2-Deoxy-D-ribose 5-phosphate <=> D-Glyceraldehyde 3-phosphate. 2-Deoxy-D-ribose 5-phosphate <=> D-Glyceraldehyde 3-phosphate + Acetaldehyde (R01066, EC 4.1.2.4). Catalysed by deoxyribose-phosphate aldolase: deoC (Curi_c12560).
  3-Oxoacyl-[acyl-carrier protein] <=> (3R)-3-Hydroxyacyl-[acyl-carrier protein]. (3R)-3-Hydroxyacyl-[acyl-carrier protein] + NADP+ <=> 3-Oxoacyl-[acyl-carrier protein] + NADPH + H+ (R02767, EC 1.1.1.100). Catalysed by 3-oxoacyl-[acyl-carrier protein] reductase: fabG2, fabG3, fabG5.
  (3R)-3-Hydroxyacyl-[acyl-carrier protein] <=> trans-2,3-Dehydroacyl-[acyl-carrier protein]. (3R)-3-Hydroxyacyl-[acyl-carrier protein] <=> trans-2,3-Dehydroacyl-[acyl-carrier protein] + H2O (R10208, EC 4.2.1.59). Catalysed by 3-hydroxyacyl-[acyl-carrier-protein] dehydratase: fabZ.
  UDP-N-acetylmuramoyl-L-alanine <=> UDP-N-acetylmuramoyl-L-alanyl-D-glutamate. ATP + UDP-N-acetylmuramoyl-L-alanine + D-Glutamate <=> ADP + Orthophosphate + UDP-N-acetylmuramoyl-L-alanyl-D-glutamate (R02783, EC 6.3.2.9). Catalysed by UDP-N-acetylmuramoylalanine--D-glutamate ligase: murD (Curi_c12990).
  UDP-N-acetylmuramoyl-L-alanyl-gamma-D-glutamyl-L-lysine <=> UDPMurNAc(oyl-L-Ala-D-gamma-Glu-L-Lys-D-Ala-D-Ala). ATP + UDP-N-acetylmuramoyl-L-alanyl-gamma-D-glutamyl-L-lysine + D-Alanyl-D-alanine <=> ADP + Orthophosphate + UDPMurNAc(oyl-L-Ala-D-gamma-Glu-L-Lys-D-Ala-D-Ala) (R04573, EC 6.3.2.10). Catalysed by UDP-N-acetylmuramoyl-tripeptide--D-alanyl-D-alanine ligase: murF.
  UDPMurNAc(oyl-L-Ala-D-gamma-Glu-L-Lys-D-Ala-D-Ala) <=> MurAc(oyl-L-Ala-D-gamma-Glu-L-Lys-D-Ala-D-Ala)-diphospho-undecaprenol. UDPMurNAc(oyl-L-Ala-D-gamma-Glu-L-Lys-D-Ala-D-Ala) + di-trans,poly-cis-Undecaprenyl phosphate <=> UMP + MurAc(oyl-L-Ala-D-gamma-Glu-L-Lys-D-Ala-D-Ala)-diphospho-undecaprenol (R05629, EC 2.7.8.13). Catalysed by phospho-N-acetylmuramoyl-pentapeptide-transferase: mraY.
  MurAc(oyl-L-Ala-D-gamma-Glu-L-Lys-D-Ala-D-Ala)-diphospho-undecaprenol <=> Undecaprenyl-diphospho-N-acetylmuramoyl-(N-acetylglucosamine)-L-alanyl-gamma-D-glutamyl-L-lysyl-D-alanyl-D-alanine. MurAc(oyl-L-Ala-D-gamma-Glu-L-Lys-D-Ala-D-Ala)-diphospho-undecaprenol + UDP-N-acetyl-alpha-D-glucosamine <=> Undecaprenyl-diphospho-N-acetylmuramoyl-(N-acetylglucosamine)-L-alanyl-gamma-D-glutamyl-L-lysyl-D-alanyl-D-alanine + UDP (R05662, EC 2.4.1.227). Catalysed by UDP-N-acetylglucosamine--N-acetylmuramyl-(pentapeptide) pyrophosphoryl-undecaprenol N-acetylglucosamine transferase: murG.
  Undecaprenyl-diphospho-N-acetylmuramoyl-(N-acetylglucosamine)-L-alanyl-gamma-D-glutamyl-L-lysyl-D-alanyl-D-alanine <=> Undecaprenyl-diphospho-N-acetylmuramoyl-(N-acetylglucosamine)-L-alanyl-D-isoglutaminyl-L-lysyl-D-alanyl-D-alanine. ATP + Undecaprenyl-diphospho-N-acetylmuramoyl-(N-acetylglucosamine)-L-alanyl-gamma-D-glutamyl-L-lysyl-D-alanyl-D-alanine + Ammonia <=> ADP + Orthophosphate + Undecaprenyl-diphospho-N-acetylmuramoyl-(N-acetylglucosamine)-L-alanyl-D-isoglutaminyl-L-lysyl-D-alanyl-D-alanine (R05030, EC 6.3.5.13). Catalysed by lipid II isoglutaminyl synthase (glutamine-hydrolysing): Curi_c19470; lipid II isoglutaminyl synthase (glutamine-hydrolysing): Curi_c19480.
  XTP <=> Xanthosine 5'-phosphate. XTP + H2O <=> Xanthosine 5'-phosphate + Diphosphate (R02720, EC 3.6.1.66). Catalysed by XTP/dITP diphosphohydrolase: Curi_c03270.
  5-Hydroxyindoleacetaldehyde <=> Serotonin. Serotonin + H2O + Oxygen <=> 5-Hydroxyindoleacetaldehyde + Ammonia + Hydrogen peroxide (R02908, EC 1.4.3.4). Catalysed by monoamine oxidase: Curi_c01640.
  Pantetheine <=> Pantetheine 4'-phosphate. ATP + Pantetheine <=> ADP + Pantetheine 4'-phosphate (R02971, EC 2.7.1.33). Catalysed by type III pantothenate kinase: coaX.
  UDP-N-acetylmuramoyl-L-alanine <=> UDP-N-acetylmuramate. ATP + UDP-N-acetylmuramate + L-Alanine <=> ADP + Orthophosphate + UDP-N-acetylmuramoyl-L-alanine (R03193, EC 6.3.2.8). Catalysed by UDP-N-acetylmuramate--alanine ligase: murC (Curi_c23890).
  4-Trimethylammoniobutanal <=> 4-Trimethylammoniobutanoate. 4-Trimethylammoniobutanal + NAD+ + H2O <=> 4-Trimethylammoniobutanoate + NADH + H+ (R03283, EC 1.2.1.3). Catalysed by aldehyde dehydrogenase (NAD+): alkH.
  2-Carboxy-2,5-dihydro-5-oxofuran-2-acetate <=> 2-Oxo-2,3-dihydrofuran-5-acetate. 2-Carboxy-2,5-dihydro-5-oxofuran-2-acetate <=> 2-Oxo-2,3-dihydrofuran-5-acetate + CO2 (R03470, EC 4.1.1.44). Catalysed by 4-carboxymuconolactone decarboxylase: Curi_c07730.
  Carbamate <=> Carbamoyl phosphate. ATP + Carbamate <=> ADP + Carbamoyl phosphate (R01395, EC 6.3.5.5). Catalysed by carbamoyl-phosphate synthase large subunit: carB; carbamoyl-phosphate synthase small subunit: carA.
  D-Allose 6-phosphate <=> D-Allulose 6-phosphate (R09030, EC 5.3.1.6). Catalysed by ribose 5-phosphate isomerase B: rpiB.
  Hydrogen selenide <=> Selenophosphoric acid. ATP + Hydrogen selenide + H2O <=> AMP + Selenophosphoric acid + Orthophosphate (R03595, EC 2.7.9.3). Catalysed by selenide, water dikinase: selD (Curi_c19710).
  Selenophosphoric acid <=> L-Selenocysteinyl-tRNA(Sec). L-Seryl-tRNA(Sec) + Selenophosphoric acid <=> L-Selenocysteinyl-tRNA(Sec) + Orthophosphate (R08219, EC 2.9.1.1). Catalysed by L-seryl-tRNA(Ser) seleniumtransferase: selA (Curi_c19700).
  Glutaminyl-tRNA <=> L-Glutamine. ATP + L-Glutamine + tRNA(Gln) <=> AMP + Diphosphate + Glutaminyl-tRNA (R03652, EC 6.1.1.18). Catalysed by glutaminyl-tRNA synthetase: glnS (Curi_c18560).
  Aminoacetone <=> Methylglyoxal. Aminoacetone + H2O + Oxygen <=> Methylglyoxal + Ammonia + Hydrogen peroxide (R02529, EC 1.4.3.4). Catalysed by monoamine oxidase: Curi_c01640.
  Phylloquinone <=> Phylloquinol. Phylloquinone + NADH + H+ <=> Phylloquinol + NAD+ (R03816, EC 1.6.5.2). Catalysed by NAD(P)H dehydrogenase (quinone): wrbA.
  Glutaminyl-tRNA <=> L-Glutamyl-tRNA(Gln). Glutaminyl-tRNA + L-Glutamate + Orthophosphate + ADP <=> L-Glutamyl-tRNA(Gln) + L-Glutamine + ATP + H2O (R03905, EC 6.3.5.7). Catalysed by aspartyl-tRNA(Asn)/glutamyl-tRNA(Gln) amidotransferase subunit A: gatA (Curi_c03140); aspartyl-tRNA(Asn)/glutamyl-tRNA(Gln) amidotransferase subunit B: gatB (Curi_c03150); aspartyl-tRNA(Asn)/glutamyl-tRNA(Gln) amidotransferase subunit C: gatC (Curi_c03130).
  L-Glutamyl-tRNA(Gln) <=> L-Glutamate. ATP + L-Glutamate + tRNA(Gln) <=> AMP + Diphosphate + L-Glutamyl-tRNA(Gln) (R03651, EC 6.1.1.24). Catalysed by nondiscriminating glutamyl-tRNA synthetase: gltX.
  O-1-Alk-1-enyl-2-acyl-sn-glycero-3-phosphoethanolamine <=> 1-Alkenyl-2-acylglycerol. O-1-Alk-1-enyl-2-acyl-sn-glycero-3-phosphoethanolamine + H2O <=> 1-Alkenyl-2-acylglycerol + Ethanolamine phosphate (R07381, EC 3.1.4.3). Catalysed by phospholipase C: Curi_c20050.
  5-Hydroxyindoleacetaldehyde <=> 5-Hydroxyindoleacetate. 5-Hydroxyindoleacetaldehyde + NAD+ + H2O <=> 5-Hydroxyindoleacetate + H+ + NADH (R04903, EC 1.2.1.3). Catalysed by aldehyde dehydrogenase (NAD+): alkH.
  5-Hydroxykynurenamine <=> 4,6-Dihydroxyquinoline. 5-Hydroxykynurenamine + H2O + Oxygen <=> 4,6-Dihydroxyquinoline + Ammonia + Hydrogen peroxide + H2O (R04908, EC 1.4.3.4). Catalysed by monoamine oxidase: Curi_c01640.
  L-Selenocystathionine <=> Selenohomocysteine. L-Selenocystathionine + H2O <=> Selenohomocysteine + Ammonia + Pyruvate (R04941, EC 4.4.1.13). Catalysed by cysteine-S-conjugate beta-lyase: patB.
  Selenohomocysteine <=> L-Selenomethionine. Selenohomocysteine + 5-Methyltetrahydropteroyltri-L-glutamate <=> L-Selenomethionine + Tetrahydropteroyltri-L-glutamate (R09365, EC 2.1.1.13). Catalysed by 5-methyltetrahydrofolate--homocysteine methyltransferase: metH1; methionine synthase / methylenetetrahydrofolate reductase (NADH): Curi_c25440.
  L-Selenomethionine <=> Methaneselenol. L-Selenomethionine + H2O <=> Methaneselenol + Ammonia + 2-Oxobutanoate (R04770, EC 4.4.1.11). Catalysed by methionine-gamma-lyase: metC.
  L-Selenomethionine <=> Selenomethionyl-tRNA(Met). ATP + L-Selenomethionine + tRNA(Met) <=> AMP + Diphosphate + Selenomethionyl-tRNA(Met) (R04773, EC 6.1.1.10). Catalysed by methionyl-tRNA synthetase: metG (Curi_c01220).
  trans-3-Chloroacrylic acid <=> trans-3-Chloroallyl aldehyde. trans-3-Chloroallyl aldehyde + H2O <=> trans-3-Chloroacrylic acid + 2 H+ (R05237, EC 1.2.1.3). Catalysed by aldehyde dehydrogenase (NAD+): alkH.
  trans-3-Chloroallyl aldehyde <=> trans-3-Chloro-2-propene-1-ol. trans-3-Chloro-2-propene-1-ol + NAD+ <=> trans-3-Chloroallyl aldehyde + NADH + H+ (R05233, EC 1.1.1.1). Catalysed by S-(hydroxymethyl)glutathione dehydrogenase / alcohol dehydrogenase: adhB.
  cis-3-Chloroacrylic acid <=> cis-3-Chloroallyl aldehyde. cis-3-Chloroallyl aldehyde + H2O <=> cis-3-Chloroacrylic acid + 2 H+ (R05238, EC 1.2.1.3). Catalysed by aldehyde dehydrogenase (NAD+): alkH.
  cis-3-Chloroallyl aldehyde <=> cis-3-Chloro-2-propene-1-ol. cis-3-Chloro-2-propene-1-ol + NAD+ <=> cis-3-Chloroallyl aldehyde + NADH + H+ (R05234, EC 1.1.1.1). Catalysed by S-(hydroxymethyl)glutathione dehydrogenase / alcohol dehydrogenase: adhB.
  Chloroacetic acid <=> Chloroacetaldehyde. Chloroacetaldehyde + NAD+ + H2O <=> Chloroacetic acid + NADH + H+ (R05286, EC 1.2.1.3). Catalysed by aldehyde dehydrogenase (NAD+): alkH.
  Cobalt-precorrin 3 <=> Cobalt-precorrin 4. Cobalt-precorrin 3 + S-Adenosyl-L-methionine <=> Cobalt-precorrin 4 + S-Adenosyl-L-homocysteine (R05809, EC 2.1.1.131). Catalysed by precorrin-3B C17-methyltransferase / cobalt-factor III methyltransferase: cbiH.
  (S)-2-Aminobutanoate <=> 2-Oxobutanoate. (S)-2-Aminobutanoate + 2-Oxoglutarate <=> 2-Oxobutanoate + L-Glutamate (R10991, EC 2.6.1.42). Catalysed by branched-chain amino acid aminotransferase: Curi_c05890, ilvE.
  (S)-2-Aminobutanoate <=> gamma-L-Glutamyl-L-2-aminobutyrate. ATP + L-Glutamate + (S)-2-Aminobutanoate <=> ADP + Orthophosphate + gamma-L-Glutamyl-L-2-aminobutyrate (R10993, EC 6.3.2.2). Catalysed by glutamate---cysteine ligase: gshAB.
  Acyl-[acyl-carrier protein] <=> Acyl phosphate. Acyl-[acyl-carrier protein] + Orthophosphate <=> Acyl phosphate + Acyl-carrier protein (R12240, EC 2.3.1.274). Catalysed by phosphate acyltransferase: plsX (Curi_c16360).
  Acyl-[acyl-carrier protein] + Malonyl-[acyl-carrier protein] <=> 3-Oxoacyl-[acyl-carrier protein] + CO2 + Acyl-carrier protein (R02768, EC 2.3.1.179). Catalysed by 3-oxoacyl-[acyl-carrier-protein] synthase II: fabF.

[Other genes on the map]
  atpB (Curi_c01990): F-type H+-transporting ATPase subunit a [K02108]
  atpF (Curi_c02010): F-type H+-transporting ATPase subunit b [K02109]
  atpE (Curi_c02000): F-type H+-transporting ATPase subunit c [K02110]
  atpA (Curi_c02030): F-ATPase, F1 complex, subunit alpha AtpA [K02111; EC 7.1.2.2, 7.2.2.1]
  atpD (Curi_c02050): F-ATPase, F1 complex, subunit beta AtpD [K02112; EC 7.1.2.2, 7.2.2.1]
  atpH (Curi_c02020): F-type H+-transporting ATPase subunit delta [K02113]
  atpC (Curi_c02060): F-type H+-transporting ATPase subunit epsilon [K02114]
  atpG (Curi_c02040): F-type H+-transporting ATPase subunit gamma [K02115]
  nagB (Curi_c06540): glucosamine-6-phosphate deaminase NagB [K02564; EC 3.5.99.6]
  pbpA1 (Curi_c09610): penicillin-binding protein A [K05364]
  pbpA2 (Curi_c10350): Penicillin-binding protein 1A [K05366; EC 2.4.99.28, 3.4.16.4]
  Curi_c10100: putative penicillin-binding protein, transpeptidase superfamily protein [K05515; EC 3.4.16.4]
  spoVD2 (Curi_c13470): sporulation-specific penicillin-binding protein [K05515; EC 3.4.16.4]
  dacF1 (Curi_c00350): serine-type D-alanyl-D-alanine carboxypeptidase DacF [K07258; EC 3.4.16.4]
  dacB1 (Curi_c11980): D-alanyl-D-alanine carboxypeptidase DacB [K07258; EC 3.4.16.4]
  dacF2 (Curi_c14070): D-alanyl-D-alanine carboxypeptidase DacF [K07258; EC 3.4.16.4]
  dacB2 (Curi_c14140): D-alanyl-D-alanine carboxypeptidase DacB [K07258; EC 3.4.16.4]
  dacF3 (Curi_c19730): D-alanyl-D-alanine carboxypeptidase DacF [K07258; EC 3.4.16.4]
  Curi_c20090: putative D-alanyl-D-alanine carboxypeptidase [K07258; EC 3.4.16.4]
  vanY (Curi_c20120): D-alanyl-D-alanine carboxypeptidase VanY [K07258; EC 3.4.16.4]
  spoVD1 (Curi_c12960): stage V sporulation protein D (sporulation-specific penicillin-binding protein) [K08384]
  vanXY (Curi_c05070): D-alanyl-D-alanine carboxypeptidase VanXY [K18866; EC 3.4.13.22, 3.4.17.14]

Name of this pathway: Metabolic pathways - Gottschalkia acidurici
KEGG pathway cad01100

[Modules complete in this genome]
  Lysine biosynthesis, DAP dehydrogenase pathway, aspartate => lysine (M00526)
  Valine/isoleucine biosynthesis, pyruvate => valine / 2-oxobutanoate => isoleucine (M00019)
  Cysteine biosynthesis, serine => cysteine (M00021)
  Shikimate pathway, phosphoenolpyruvate + erythrose-4P => chorismate (M00022)
  Histidine biosynthesis, PRPP => histidine (M00026)
  Ornithine biosynthesis, glutamate => ornithine (M00028)
  De novo pyrimidine biosynthesis, glutamine (+ PRPP) => UMP (M00051)
  Polyamine biosynthesis, arginine => agmatine => putrescine => spermidine (M00133)
  GABA biosynthesis, eukaryotes, putrescine => GABA (M00135)
  C1-unit interconversion, prokaryotes (M00140)
  Citrate cycle, first carbon oxidation, oxaloacetate => 2-oxoglutarate (M00010)
  Glycolysis, core module involving three-carbon compounds (M00002)
  PRPP biosynthesis, ribose-5P => PRPP (M00005)
  NAD biosynthesis, aspartate => quinolinate => NAD (M00115)
  Pentose phosphate pathway, non-oxidative phase, fructose-6P => ribose-5P (M00007)
  Proline biosynthesis, glutamate => proline (M00015)
  Threonine biosynthesis, aspartate => homoserine => threonine (M00018)
  Coenzyme A biosynthesis, pantothenate => CoA (M00120)
  Biotin biosynthesis, pimeloyl-ACP/CoA => biotin (M00123)
  Glycine cleavage system (M00621)
  Isoleucine biosynthesis, threonine => 2-oxobutanoate => isoleucine (M00570)
  F-type ATPase, prokaryotes and chloroplasts (M00157)
  Biotin biosynthesis, BioW pathway, pimelate => pimeloyl-CoA => biotin (M00577)
  Phosphate acetyltransferase-acetate kinase pathway, acetyl-CoA => acetate (M00579)
  Leucine biosynthesis, 2-oxoisovalerate => 2-oxoisocaproate (M00432)
  Fatty acid biosynthesis, initiation (M00082)
  Fatty acid biosynthesis, elongation (M00083)
  Pyruvate oxidation, pyruvate => acetyl-CoA (M00307)
  Phosphatidylethanolamine (PE) biosynthesis, PA => PS => PE (M00093)
  Nitrogen fixation, nitrogen => ammonia (M00175)
  Arginine biosynthesis, ornithine => arginine (M00844)
  Glycogen biosynthesis, glucose-1P => glycogen/starch (M00854)
  Lipoic acid biosynthesis, plants and bacteria, octanoyl-ACP => dihydrolipoyl-E2/H (M00881)
  UDP-GlcNAc biosynthesis, prokaryotes, Fru-6P => UDP-GlcNAc (M00909)
  Thiamine salvage pathway, HMP/HET => TMP (M00899)
  UDP-MurNAc biosynthesis, Fru-6P => UDP-MurNAc (M00995)

[Related pathways]
  Glycolysis / Gluconeogenesis; Citrate cycle (TCA cycle); Pentose phosphate pathway; Fructose and mannose metabolism; Galactose metabolism; Fatty acid biosynthesis; Fatty acid degradation; Ubiquinone and other terpenoid-quinone biosynthesis; Oxidative phosphorylation; Arginine biosynthesis; Purine metabolism; Pyrimidine metabolism; Alanine, aspartate and glutamate metabolism; Glycine, serine and threonine metabolism; Monobactam biosynthesis; Cysteine and methionine metabolism; Valine, leucine and isoleucine degradation; Valine, leucine and isoleucine biosynthesis; Lysine biosynthesis; Lysine degradation; Arginine and proline metabolism; Carbapenem biosynthesis; Histidine metabolism; Tyrosine metabolism; Phenylalanine metabolism; Tryptophan metabolism; Phenylalanine, tyrosine and tryptophan biosynthesis; Novobiocin biosynthesis; beta-Alanine metabolism; Taurine and hypotaurine metabolism; Selenocompound metabolism; Cyanoamino acid metabolism; D-Amino acid metabolism; Glutathione metabolism; Starch and sucrose metabolism; Amino sugar and nucleotide sugar metabolism; Lipopolysaccharide biosynthesis; O-Antigen nucleotide sugar biosynthesis; O-Antigen repeat unit biosynthesis; Exopolysaccharide biosynthesis; Peptidoglycan biosynthesis; Teichoic acid biosynthesis; Glycerolipid metabolism; Inositol phosphate metabolism; Glycerophospholipid metabolism; Pyruvate metabolism; Chloroalkane and chloroalkene degradation; Naphthalene degradation; Aminobenzoate degradation; Glyoxylate and dicarboxylate metabolism; Propanoate metabolism; Styrene degradation; Butanoate metabolism; C5-Branched dibasic acid metabolism; One carbon pool by folate; Methane metabolism; Carbon fixation by Calvin cycle; Other carbon fixation pathways; Thiamine metabolism; Riboflavin metabolism; Vitamin B6 metabolism; Nicotinate and nicotinamide metabolism; Pantothenate and CoA biosynthesis; Biotin metabolism; Lipoic acid metabolism; Folate biosynthesis; Porphyrin metabolism; Terpenoid backbone biosynthesis; Nitrogen metabolism; Sulfur metabolism; Biosynthesis of various plant secondary metabolites
